One subsystem of AGORA2 Streptococcus pneumoniae 4075 00, a genome-scale metabolic model of Streptococcus pneumoniae 4075 00, version 2.01: 19 reactions and 7 genes.

1. Amylomaltase (maltotriose), EC 2.4.1.25
   Maltose + maltotriose => D-glucose + Maltotetraose  (cytosol)
   Genes: CN28_RS12895
   MetaNetX MNXR94163

2. beta-glucosidase (methyl-alpha-D-glucoside), EC 3.2.1.21
   H2O + alpha-Methyl-D-glucoside <=> D-glucose + methanol  (cytosol)
   Genes: CN28_RS12395 or CN28_RS04485
   MetaNetX MNXR94312

3. beta-glucosidase, EC 3.2.1.21
   H2O + beta-Methylglucoside <=> D-glucose + methanol  (cytosol)
   Genes: CN28_RS04485 or CN28_RS12395
   MetaNetX MNXR94313

4. Amylomaltase (maltotetraose), EC 2.4.1.25
   Maltose + Maltotetraose => D-glucose + maltopentaose  (cytosol)
   Genes: CN28_RS12895
   MetaNetX MNXR94164

5. Amylomaltase (maltopentaose), EC 2.4.1.25
   Maltose + maltopentaose => D-glucose + Maltohexaose  (cytosol)
   Genes: CN28_RS12895
   MetaNetX MNXR94165

6. Amylomaltase (maltohexaose), EC 2.4.1.25
   Maltose + Maltohexaose => D-glucose + maltoheptaose  (cytosol)
   Genes: CN28_RS12895
   MetaNetX MNXR94166

7. Maltodextrin phosphorylase (maltoheptaose), EC 2.4.1.1
   maltoheptaose + phosphate <=> D-Glucose 1-phosphate + Maltohexaose  (cytosol)
   Genes: CN28_RS12890
   MetaNetX MNXR39736

8. Maltodextrin phosphorylase (maltopentaose), EC 2.4.1.1
   maltopentaose + phosphate <=> D-Glucose 1-phosphate + Maltotetraose  (cytosol)
   Genes: CN28_RS12890
   MetaNetX MNXR83380

9. Maltodextrin phosphorylase (maltohexaose), EC 2.4.1.1
   Maltohexaose + phosphate <=> D-Glucose 1-phosphate + maltopentaose  (cytosol)
   Genes: CN28_RS12890
   MetaNetX MNXR39735

10. Alpha-Amylase, Extracellular (Glygn2 -> Glygn4)
   glycogen, structure 2 (glycogenin-1,6-{7[1,4-Glc], 4[1,4-Glc]}) + 8 H2O => 8 D-glucose + glycogen, structure 4 (glycogenin-1,6-{2[1,4-Glc], [1,4-Glc]})  (extracellular space)
   MetaNetX MNXR95833

11. Oligo-1, 6-Glucosidase (Glygn4 -> Glygn5), Extracellular
   glycogen, structure 4 (glycogenin-1,6-{2[1,4-Glc], [1,4-Glc]}) + H2O => D-glucose + glycogen, structure 5 (glycogenin-2[1,4-Glc])  (extracellular space)
   MetaNetX MNXR102083

12. Glucoamylase, Extracellular (Glygn5 -> Malt)
   glycogen, structure 5 (glycogenin-2[1,4-Glc]) + H2O => Tyr-194 of apo-glycogenin protein (primer for glycogen synthesis) + Maltose  (extracellular space)
   MetaNetX MNXR100033

13. 1,4-beta-D-Glucan glucohydrolase, EC 3.2.1.21
   cellobiose + H2O => 2 D-glucose  (cytosol)
   Genes: CN28_RS12395 or CN28_RS04485
   MetaNetX MNXR6106

14. beta-fructofuranosidase, EC 3.2.1.26
   H2O + Sucrose 6-phosphate => D-Fructose + D-Glucose 6-phosphate  (cytosol)
   MetaNetX MNXR82862

15. glycogen synthase (ADPGlc), EC 2.4.1.21
   ADP alpha-D-glucoside(2-) => ADP + Glycogen + H+  (cytosol)
   Genes: CN28_RS07195
   MetaNetX MNXR80378

16. glycogen phosphorylase
   Glycogen + phosphate => D-Glucose 1-phosphate  (cytosol)
   Genes: CN28_RS12890
   MetaNetX MNXR93939

17. Alpha-Glucosidase, EC 3.2.1.20
   H2O + Maltose => 2 D-glucose  (cytosol)
   Genes: CN28_RS04730
   KEGG R00028; MetaNetX MNXR101350

18. maltose-6-phosphate hydrolase, EC 3.2.1.122
   H2O + Maltose 6-phosphate => D-Glucose 6-phosphate + D-glucose  (cytosol)
   MetaNetX MNXR93691

19. trehalose-6-phosphate hydrolase, EC 3.2.1.93
   H2O + alpha,alpha-Trehalose 6-phosphate => D-Glucose 6-phosphate + D-glucose  (cytosol)
   Genes: CN28_RS11485
   MetaNetX MNXR93690

Genes: CN28_RS12895, CN28_RS12395, CN28_RS04485, CN28_RS12890, CN28_RS07195, CN28_RS04730, CN28_RS11485

Subsystem: Starch and sucrose metabolism